KBase model GCF_002073715.2: Exchange and demand reactions
Organism: Neisseria mucosa
103 reactions.

Boundary reactions, extracellular space, leaves the system: Gly-Gln; BET; Gly-Cys; L-Aspartate; D-Mannitol; L-methionine R-oxide; Gly-Met; Taurine; Spermidine; gly-asp-L; Vitamin B12; N-Acetyl-D-glucosamine; L-Alanine; Fumarate; Gly-Phe; Thiamin; D-Methionine; Sorbitol; Hg2+; Sucrose; Maltose; Nitrite; Ala-His; Uracil; Ursin; Cys-Gly; H2S2O3; L-Malate; L-Glutamine; L-Valine; Ala-Gln; Cd2+; Cbl; L-alanylglycine; Ala-Leu; L-Methionine S-oxide; L-Glutamate; GLUM; Pb; L-Methionine; CO2; Succinate; Vitamin B12r; Gly-Tyr; Galactose; ala-L-asp-L; Gly-Leu; ala-L-glu-L; Nitrate; Ferrichrome; gly-glu-L; met-L-ala-L; ocdca; Palmitate; L-Tryptophan; Xylose; L-Leucine; 4-Hydroxy-benzylalcohol; gly-pro-L; Myristic acid; PPi; Putrescine; TRHL; L-Proline; Glycine; Salicin; L-Isoleucine; Dulcose; D-Mannose; L-Lactate; XAN; 2-Oxoglutarate; Nicotinamide ribonucleotide; HYXN; L-Asparagine; Choline; Formate; ala-L-Thr-L; Fe(III)dicitrate; gly-asn-L; Citrate; D-Fructose.
Boundary reactions, extracellular space, both ways: Fe2+; Ca2+; O2; H+; Sulfate; Cl-; Mn2+; fe3; K+; Co2+; Phosphate; Cu2+; Zn2+; Mg; D-Glucose; NH3; Na+; H2O.
Boundary reactions, cytosol, leaves the system: Biomass; glycogen(n-1); S-Adenosyl-4-methylthio-2-oxobutanoate.